Pathway: Biosynthesis of cofactors - Arthrobacter sp. Hiyo8
KEGG pathway arh01240
Organism: Arthrobacter sp. Hiyo8 (Prokaryotes > Bacteria > Actinomycetota > Arthrobacter)
Genes are placed on KEGG's reference pathway by orthology. The organism may not use every step.
Class: Pathway map

Riboflavin biosynthesis, plants and bacteria, GTP => riboflavin/FMN/FAD (module M00125, complete in this genome):
1. GTP => 2,5-Diamino-6-(5-phospho-D-ribosylamino)pyrimidin-4(3H)-one. GTP + 4 H2O <=> Formate + 2,5-Diamino-6-(5-phospho-D-ribosylamino)pyrimidin-4(3H)-one + 2 Orthophosphate (R00425, EC 3.5.4.25). Catalysed by GTP cyclohydrolase II: AHiyo8_10300, AHiyo8_25390.
2. 2,5-Diamino-6-(5-phospho-D-ribosylamino)pyrimidin-4(3H)-one => 5-Amino-6-(5'-phosphoribosylamino)uracil. 2,5-Diamino-6-(5-phospho-D-ribosylamino)pyrimidin-4(3H)-one + H2O <=> 5-Amino-6-(5'-phosphoribosylamino)uracil + Ammonia (R03459, EC 3.5.4.26). Catalysed by diaminohydroxyphosphoribosylaminopyrimidine deaminase / 5-amino-6-(5-phosphoribosylamino)uracil reductase: AHiyo8_10350.
3. 5-Amino-6-(5'-phosphoribosylamino)uracil => 5-Amino-6-(5'-phospho-D-ribitylamino)uracil. 5-Amino-6-(5'-phospho-D-ribitylamino)uracil + NADP+ <=> 5-Amino-6-(5'-phosphoribosylamino)uracil + NADPH + H+ (R03458, EC 1.1.1.193). Catalysed by diaminohydroxyphosphoribosylaminopyrimidine deaminase / 5-amino-6-(5-phosphoribosylamino)uracil reductase: AHiyo8_10350.
4. 5-Amino-6-(5'-phospho-D-ribitylamino)uracil => 5-Amino-6-(1-D-ribitylamino)uracil. 5-Amino-6-(5'-phospho-D-ribitylamino)uracil + H2O <=> 5-Amino-6-(1-D-ribitylamino)uracil + Orthophosphate (R07280, EC 3.1.3.104). Catalysed by FMN hydrolase / 5-amino-6-(5-phospho-D-ribitylamino)uracil phosphatase: AHiyo8_pI66460.
5. New starting compound: D-Ribulose 5-phosphate => L-3,4-Dihydroxybutan-2-one 4-phosphate. D-Ribulose 5-phosphate <=> L-3,4-Dihydroxybutan-2-one 4-phosphate + Formate (R07281, EC 4.1.99.12). Catalysed by 3,4-dihydroxy 2-butanone 4-phosphate synthase: AHiyo8_10320.
6. 5-Amino-6-(1-D-ribitylamino)uracil + L-3,4-Dihydroxybutan-2-one 4-phosphate => 6,7-Dimethyl-8-(D-ribityl)lumazine. 5-Amino-6-(1-D-ribitylamino)uracil + L-3,4-Dihydroxybutan-2-one 4-phosphate <=> 6,7-Dimethyl-8-(D-ribityl)lumazine + 2 H2O + Orthophosphate (R04457, EC 2.5.1.78). Catalysed by 6,7-dimethyl-8-ribityllumazine synthase: AHiyo8_10290.
7. 6,7-Dimethyl-8-(D-ribityl)lumazine => Riboflavin. 2 6,7-Dimethyl-8-(D-ribityl)lumazine <=> Riboflavin + 5-Amino-6-(1-D-ribitylamino)uracil (R00066, EC 2.5.1.9). Catalysed by riboflavin synthase: AHiyo8_10330.
8. Riboflavin => FMN. ATP + Riboflavin <=> ADP + FMN (R00549, EC 2.7.1.26). Catalysed by riboflavin kinase / FMN adenylyltransferase: AHiyo8_13940.
9. FMN => FAD. ATP + FMN <=> Diphosphate + FAD (R00161, EC 2.7.7.2). Catalysed by riboflavin kinase / FMN adenylyltransferase: AHiyo8_13940.

Siroheme biosynthesis, glutamyl-tRNA => siroheme (module M00846, complete in this genome):
1. L-Glutamyl-tRNA(Glu) => (S)-4-Amino-5-oxopentanoate. L-Glutamyl-tRNA(Glu) + NADPH + H+ <=> (S)-4-Amino-5-oxopentanoate + tRNA(Glu) + NADP+ (R04109, EC 1.2.1.70). Catalysed by glutamyl-tRNA reductase: AHiyo8_53900.
2. (S)-4-Amino-5-oxopentanoate => 5-Aminolevulinate. 5-Aminolevulinate <=> (S)-4-Amino-5-oxopentanoate (R02272, EC 5.4.3.8). Catalysed by glutamate-1-semialdehyde 2,1-aminomutase: AHiyo8_54030.
3. 5-Aminolevulinate => Porphobilinogen. 2 5-Aminolevulinate <=> Porphobilinogen + 2 H2O (R00036, EC 4.2.1.24). Catalysed by porphobilinogen synthase: AHiyo8_54010.
4. Porphobilinogen => Hydroxymethylbilane. 4 Porphobilinogen + H2O <=> Hydroxymethylbilane + 4 Ammonia (R00084, EC 2.5.1.61). Catalysed by hydroxymethylbilane synthase: AHiyo8_53990.
5. Hydroxymethylbilane => Uroporphyrinogen III. Hydroxymethylbilane <=> Uroporphyrinogen III + H2O (R03165, EC 4.2.1.75). Catalysed by uroporphyrinogen-III synthase: AHiyo8_54000.
6. Uroporphyrinogen III => Precorrin 2. 2 S-Adenosyl-L-methionine + Uroporphyrinogen III <=> 2 S-Adenosyl-L-homocysteine + Precorrin 2 (R03194, EC 2.1.1.107). Catalysed by uroporphyrin-III C-methyltransferase / precorrin-2 dehydrogenase / sirohydrochlorin ferrochelatase: AHiyo8_47980; uroporphyrin-III C-methyltransferase: AHiyo8_16380.
7. Precorrin 2 => Sirohydrochlorin. Precorrin 2 + NAD+ <=> Sirohydrochlorin + NADH + H+ (R03947, EC 1.3.1.76). Catalysed by uroporphyrin-III C-methyltransferase / precorrin-2 dehydrogenase / sirohydrochlorin ferrochelatase: AHiyo8_47980.
8. Sirohydrochlorin => Siroheme. Siroheme + 2 H+ <=> Fe2+ + Sirohydrochlorin (R02864, EC 4.99.1.4). Catalysed by uroporphyrin-III C-methyltransferase / precorrin-2 dehydrogenase / sirohydrochlorin ferrochelatase: AHiyo8_47980.

Pyrimidine ribonucleotide biosynthesis, UMP => UDP/UTP,CDP/CTP (module M00052, complete in this genome):
1. UMP <=> UDP. ATP + UMP <=> ADP + UDP (R00158, EC 2.7.4.22). Catalysed by uridylate kinase: AHiyo8_14660.
2. UDP <=> UTP. ATP + UDP <=> ADP + UTP (R00156, EC 2.7.4.6). Catalysed by nucleoside-diphosphate kinase: AHiyo8_60530.
3. UTP => CTP. ATP + UTP + Ammonia <=> ADP + Orthophosphate + CTP (R00571, EC 6.3.4.2). Catalysed by CTP synthase: AHiyo8_12680. Alternatively: ATP + UTP + L-Glutamine + H2O <=> ADP + Orthophosphate + CTP + L-Glutamate (R00573, EC 6.3.4.2). Catalysed by CTP synthase: AHiyo8_12680.
4. CTP <=> CDP. ATP + CDP <=> ADP + CTP (R00570, EC 2.7.4.6). Catalysed by nucleoside-diphosphate kinase: AHiyo8_60530.

Coenzyme A biosynthesis, pantothenate => CoA (module M00120, complete in this genome):
1. Pantothenate => D-4'-Phosphopantothenate. ATP + Pantothenate <=> ADP + D-4'-Phosphopantothenate (R03018, EC 2.7.1.33). Catalysed by type I pantothenate kinase: AHiyo8_51490.
2. D-4'-Phosphopantothenate => (R)-4'-Phosphopantothenoyl-L-cysteine. CTP + D-4'-Phosphopantothenate + L-Cysteine <=> CMP + Diphosphate + (R)-4'-Phosphopantothenoyl-L-cysteine (R04231, EC 6.3.2.5). Catalysed by phosphopantothenoylcysteine decarboxylase / phosphopantothenate---cysteine ligase: AHiyo8_65280.
3. (R)-4'-Phosphopantothenoyl-L-cysteine => Pantetheine 4'-phosphate. (R)-4'-Phosphopantothenoyl-L-cysteine <=> Pantetheine 4'-phosphate + CO2 (R03269, EC 4.1.1.36). Catalysed by phosphopantothenoylcysteine decarboxylase / phosphopantothenate---cysteine ligase: AHiyo8_65280.
4. Pantetheine 4'-phosphate => Dephospho-CoA. ATP + Pantetheine 4'-phosphate <=> Diphosphate + Dephospho-CoA (R03035, EC 2.7.7.3). Catalysed by pantetheine-phosphate adenylyltransferase: AHiyo8_58300.
5. Dephospho-CoA => CoA. ATP + Dephospho-CoA <=> ADP + CoA (R00130, EC 2.7.1.24). Catalysed by dephospho-CoA kinase: AHiyo8_62380.

Adenine ribonucleotide biosynthesis, IMP => ADP,ATP (module M00049, complete in this genome):
1. IMP => N6-(1,2-Dicarboxyethyl)-AMP. GTP + IMP + L-Aspartate <=> GDP + Orthophosphate + N6-(1,2-Dicarboxyethyl)-AMP (R01135, EC 6.3.4.4). Catalysed by adenylosuccinate synthase: AHiyo8_29700.
2. N6-(1,2-Dicarboxyethyl)-AMP => AMP. N6-(1,2-Dicarboxyethyl)-AMP <=> Fumarate + AMP (R01083, EC 4.3.2.2). Catalysed by adenylosuccinate lyase: AHiyo8_37630.
3. AMP => ADP. ATP + AMP <=> 2 ADP (R00127, EC 2.7.4.3). Catalysed by adenylate kinase: AHiyo8_43430, AHiyo8_50940.
4. ADP => ATP. ATP + NDP <=> ADP + Nucleoside triphosphate (R00331, EC 2.7.4.6). Catalysed by nucleoside-diphosphate kinase: AHiyo8_60530.

C1-unit interconversion, prokaryotes (module M00140, complete in this genome):
1. Tetrahydrofolate => 5,10-Methylenetetrahydrofolate. 5,10-Methylenetetrahydrofolate + Glycine + H2O <=> Tetrahydrofolate + L-Serine (R00945, EC 2.1.2.1). Catalysed by glycine hydroxymethyltransferase: AHiyo8_18510, AHiyo8_21540, AHiyo8_23140.
2. 5,10-Methylenetetrahydrofolate <=> 5,10-Methenyltetrahydrofolate. 5,10-Methylenetetrahydrofolate + NADP+ <=> 5,10-Methenyltetrahydrofolate + NADPH (R01220, EC 1.5.1.5). Catalysed by methylenetetrahydrofolate dehydrogenase (NADP+) / methenyltetrahydrofolate cyclohydrolase: AHiyo8_07640, AHiyo8_18490.
3. 5,10-Methenyltetrahydrofolate <=> 10-Formyltetrahydrofolate. 5,10-Methenyltetrahydrofolate + H2O <=> 10-Formyltetrahydrofolate + H+ (R01655, EC 3.5.4.9). Catalysed by methylenetetrahydrofolate dehydrogenase (NADP+) / methenyltetrahydrofolate cyclohydrolase: AHiyo8_07640, AHiyo8_18490.
4. 10-Formyltetrahydrofolate => Tetrahydrofolate. Tetrahydrofolate + Formate + ATP <=> ADP + Orthophosphate + 10-Formyltetrahydrofolate (R00943, EC 6.3.4.3). Catalysed by formate--tetrahydrofolate ligase: AHiyo8_51680.

Lipoic acid biosynthesis, plants and bacteria, octanoyl-ACP => dihydrolipoyl-E2/H (module M00881, complete in this genome):
1. Octanoyl-[acp] => [Lipoyl-carrier protein E2]-N6-octanoyl-L-lysine. Octanoyl-[acp] + Lipoyl-carrier protein E2 <=> [Lipoyl-carrier protein E2]-N6-octanoyl-L-lysine + Acyl-carrier protein (R12427, EC 2.3.1.181). Catalysed by lipoyl(octanoyl) transferase: AHiyo8_11430.
2. [Lipoyl-carrier protein E2]-N6-octanoyl-L-lysine => Enzyme N6-(dihydrolipoyl)lysine. [Lipoyl-carrier protein E2]-N6-octanoyl-L-lysine + [Fe-S] cluster scaffold protein carrying a [4Fe-4S]2+ cluster + 2 S-Adenosyl-L-methionine + 2 Reduced [2Fe-2S] ferredoxin + 8 H+ <=> Enzyme N6-(dihydrolipoyl)lysine + [Fe-S] cluster scaffold protein + 2 Hydrogen sulfide + 4 Fe2+ + 2 L-Methionine + 2 5'-Deoxyadenosine + 2 Oxidized [2Fe-2S] ferredoxin (R12423, EC 2.8.1.8). Catalysed by lipoyl synthase: AHiyo8_11440, AHiyo8_41080.
3. From the substrate of step 1: Octanoyl-[acp] => [Glycine cleavage system H]-N6-octanoyl-L-lysine. Octanoyl-[acp] + Glycine cleavage system H <=> [Glycine cleavage system H]-N6-octanoyl-L-lysine + Acyl-carrier protein (R12428, EC 2.3.1.181). Catalysed by lipoyl(octanoyl) transferase: AHiyo8_11430.
4. [Glycine cleavage system H]-N6-octanoyl-L-lysine => Dihydrolipoylprotein. [Glycine cleavage system H]-N6-octanoyl-L-lysine + [Fe-S] cluster scaffold protein carrying a [4Fe-4S]2+ cluster + 2 S-Adenosyl-L-methionine + 2 Reduced [2Fe-2S] ferredoxin + 8 H+ <=> Dihydrolipoylprotein + [Fe-S] cluster scaffold protein + 2 Hydrogen sulfide + 4 Fe2+ + 2 L-Methionine + 2 5'-Deoxyadenosine + 2 Oxidized [2Fe-2S] ferredoxin (R12424, EC 2.8.1.8). Catalysed by lipoyl synthase: AHiyo8_11440, AHiyo8_41080.

Heme biosynthesis, plants and bacteria, glutamate => heme (module M00121, partly present):
1. L-Glutamate => L-Glutamyl-tRNA(Glu). tRNA(Glu) + L-Glutamate + ATP <=> L-Glutamyl-tRNA(Glu) + Diphosphate + AMP (R05578, EC 6.1.1.17). Catalysed by glutamyl-tRNA synthetase: AHiyo8_38390, AHiyo8_57970, AHiyo8_57980.
2. L-Glutamyl-tRNA(Glu) => (S)-4-Amino-5-oxopentanoate. Reaction R04109 (AHiyo8_53900), as in step 1 of module M00846.
3. (S)-4-Amino-5-oxopentanoate => 5-Aminolevulinate. Reaction R02272 (AHiyo8_54030), as in step 2 of module M00846.
4. 5-Aminolevulinate => Porphobilinogen. Reaction R00036 (AHiyo8_54010), as in step 3 of module M00846.
5. Porphobilinogen => Hydroxymethylbilane. Reaction R00084 (AHiyo8_53990), as in step 4 of module M00846.
6. Hydroxymethylbilane => Uroporphyrinogen III. Reaction R03165 (AHiyo8_54000), as in step 5 of module M00846.
7. Uroporphyrinogen III => Coproporphyrinogen III. Uroporphyrinogen III <=> Coproporphyrinogen III + 4 CO2 (R03197, EC 4.1.1.37). Catalysed by uroporphyrinogen decarboxylase: AHiyo8_53920.
8. Coproporphyrinogen III => Protoporphyrinogen IX. Reaction R03220 or R06895. No gene is listed for this step.
9. Protoporphyrinogen IX => Protoporphyrin. Protoporphyrinogen IX + 3 Quinone <=> Protoporphyrin + 3 Hydroquinone (R09489, EC 1.3.5.3). Catalysed by menaquinone-dependent protoporphyrinogen oxidase: AHiyo8_20080.
10. Protoporphyrin => Heme. Protoporphyrin + Fe2+ <=> Heme + 2 H+ (R00310, EC 4.98.1.1). Catalysed by protoporphyrin/coproporphyrin ferrochelatase: AHiyo8_53980.

Menaquinone biosynthesis, chorismate (+ polyprenyl-PP) => menaquinol (module M00116, partly present):
1. Chorismate <=> Isochorismate (R01717, EC 5.4.4.2). Catalysed by menaquinone-specific isochorismate synthase: AHiyo8_47770.
2. Isochorismate => 2-Succinyl-5-enolpyruvyl-6-hydroxy-3-cyclohexene-1-carboxylate. Reaction R08165. No gene is listed for this step.
3. 2-Succinyl-5-enolpyruvyl-6-hydroxy-3-cyclohexene-1-carboxylate => (1R,6R)-6-Hydroxy-2-succinylcyclohexa-2,4-diene-1-carboxylate. Reaction R08166. No gene is listed for this step.
4. (1R,6R)-6-Hydroxy-2-succinylcyclohexa-2,4-diene-1-carboxylate => 2-Succinylbenzoate. 2-Succinylbenzoate + H2O <=> (1R,6R)-6-Hydroxy-2-succinylcyclohexa-2,4-diene-1-carboxylate (R04031, EC 4.2.1.113). Catalysed by o-succinylbenzoate synthase: AHiyo8_47660.
5. 2-Succinylbenzoate => 2-Succinylbenzoyl-CoA. ATP + 2-Succinylbenzoate + CoA <=> AMP + Diphosphate + 2-Succinylbenzoyl-CoA (R04030, EC 6.2.1.26). Catalysed by o-succinylbenzoate---CoA ligase: AHiyo8_45200.
6. 2-Succinylbenzoyl-CoA => 1,4-Dihydroxy-2-naphthoyl-CoA. 2-Succinylbenzoyl-CoA <=> 1,4-Dihydroxy-2-naphthoyl-CoA + H2O (R07263, EC 4.1.3.36). Catalysed by naphthoate synthase: AHiyo8_45210, AHiyo8_45220.
7. 1,4-Dihydroxy-2-naphthoyl-CoA => 1,4-Dihydroxy-2-naphthoate. Reaction R07262. No gene is listed for this step.
8. 1,4-Dihydroxy-2-naphthoate + all-trans-Polyprenyl diphosphate => Demethylmenaquinol. all-trans-Polyprenyl diphosphate + 1,4-Dihydroxy-2-naphthoate <=> Demethylmenaquinol + Diphosphate + CO2 (R10757, EC 2.5.1.74). Catalysed by 1,4-dihydroxy-2-naphthoate polyprenyltransferase: AHiyo8_45190.
9. Demethylmenaquinol => Menaquinol. Demethylmenaquinol + S-Adenosyl-L-methionine <=> Menaquinol + S-Adenosyl-L-homocysteine (R09736, EC 2.1.1.163). Catalysed by demethylmenaquinone methyltransferase / 2-methoxy-6-polyprenyl-1,4-benzoquinol methylase: AHiyo8_47780.

De novo pyrimidine biosynthesis, glutamine (+ PRPP) => UMP (module M00051, partly present):
1. L-Glutamine => Carbamoyl phosphate. 2 ATP + L-Glutamine + HCO3- + H2O <=> 2 ADP + Orthophosphate + L-Glutamate + Carbamoyl phosphate (R00575, EC 6.3.5.5). Catalysed by carbamoyl-phosphate synthase large subunit: AHiyo8_65200, AHiyo8_65210; carbamoyl-phosphate synthase small subunit: AHiyo8_65190.
2. Carbamoyl phosphate => N-Carbamoyl-L-aspartate. Reaction R01397. No gene is listed for this step.
3. N-Carbamoyl-L-aspartate => (S)-Dihydroorotate. (S)-Dihydroorotate + H2O <=> N-Carbamoyl-L-aspartate (R01993, EC 3.5.2.3). Catalysed by dihydroorotase: AHiyo8_65170.
4. (S)-Dihydroorotate => Orotate. (S)-Dihydroorotate + Quinone <=> Orotate + Hydroquinone (R01868, EC 1.3.5.2). Catalysed by dihydroorotate dehydrogenase: AHiyo8_04620.
5. Orotate + 5-Phospho-alpha-D-ribose 1-diphosphate => Orotidine 5'-phosphate. Orotidine 5'-phosphate + Diphosphate <=> Orotate + 5-Phospho-alpha-D-ribose 1-diphosphate (R01870, EC 2.4.2.10). Catalysed by orotate phosphoribosyltransferase: AHiyo8_29810.
6. Orotidine 5'-phosphate => UMP. Orotidine 5'-phosphate <=> UMP + CO2 (R00965, EC 4.1.1.23). Catalysed by orotidine-5'-phosphate decarboxylase: AHiyo8_65230.

Thiamine biosynthesis, prokaryotes, AIR (+ DXP/glycine) => TMP/TPP (module M00895, partly present):
1. Sulfur-carrier protein => Adenylyl-[sulfur-carrier protein]. Reaction R07459. No gene is listed for this step.
2. Adenylyl-[sulfur-carrier protein] => Thiocarboxy-[sulfur-carrier protein]. Reaction R07461. No gene is listed for this step.
3. New starting compound: Glycine => Iminoglycine. Glycine + Oxygen <=> Iminoglycine + Hydrogen peroxide (R07463, EC 1.4.3.19). Catalysed by glycine oxidase: AHiyo8_53770.
4. 1-Deoxy-D-xylulose 5-phosphate + Iminoglycine + Thiocarboxy-[sulfur-carrier protein] => 2-[(2R,5Z)-2-Carboxy-4-methylthiazol-5(2H)-ylidene]ethyl phosphate. 1-Deoxy-D-xylulose 5-phosphate + Iminoglycine + Thiocarboxy-[sulfur-carrier protein] <=> 2-[(2R,5Z)-2-Carboxy-4-methylthiazol-5(2H)-ylidene]ethyl phosphate + Sulfur-carrier protein + 2 H2O (R10247, EC 2.8.1.10). Catalysed by thiazole synthase: AHiyo8_53790.
5. 2-[(2R,5Z)-2-Carboxy-4-methylthiazol-5(2H)-ylidene]ethyl phosphate => 2-(2-Carboxy-4-methylthiazol-5-yl)ethyl phosphate. Reaction R09977. No gene is listed for this step.
6. New starting compound: Aminoimidazole ribotide => 4-Amino-2-methyl-5-(phosphooxymethyl)pyrimidine. Aminoimidazole ribotide + S-Adenosyl-L-methionine <=> 4-Amino-2-methyl-5-(phosphooxymethyl)pyrimidine + 5'-Deoxyadenosine + L-Methionine + Formate + CO (R03472, EC 4.1.99.17). Catalysed by phosphomethylpyrimidine synthase: AHiyo8_58560.
7. 4-Amino-2-methyl-5-(phosphooxymethyl)pyrimidine => 4-Amino-5-hydroxymethyl-2-methylpyrimidine diphosphate. ATP + 4-Amino-2-methyl-5-(phosphooxymethyl)pyrimidine <=> ADP + 4-Amino-5-hydroxymethyl-2-methylpyrimidine diphosphate (R04509, EC 2.7.4.7). Catalysed by hydroxymethylpyrimidine/phosphomethylpyrimidine kinase: AHiyo8_60580.
8. 4-Amino-5-hydroxymethyl-2-methylpyrimidine diphosphate + 2-(2-Carboxy-4-methylthiazol-5-yl)ethyl phosphate => Thiamin monophosphate. 4-Amino-5-hydroxymethyl-2-methylpyrimidine diphosphate + 2-(2-Carboxy-4-methylthiazol-5-yl)ethyl phosphate <=> Thiamin monophosphate + Diphosphate + CO2 (R10712, EC 2.5.1.3). Catalysed by thiamine-phosphate pyrophosphorylase: AHiyo8_53760.
9. Thiamin monophosphate => Thiamin diphosphate. Reaction R00617. No gene is listed for this step.

Pantothenate biosynthesis, valine/L-aspartate => pantothenate (module M00119, partly present):
1. L-Valine <=> 3-Methyl-2-oxobutanoic acid. L-Valine + 2-Oxoglutarate <=> 3-Methyl-2-oxobutanoic acid + L-Glutamate (R01214, EC 2.6.1.42). Catalysed by branched-chain amino acid aminotransferase: AHiyo8_24850, AHiyo8_57920.
2. 3-Methyl-2-oxobutanoic acid => 2-Dehydropantoate. 5,10-Methylenetetrahydrofolate + 3-Methyl-2-oxobutanoic acid + H2O <=> Tetrahydrofolate + 2-Dehydropantoate (R01226, EC 2.1.2.11). Catalysed by 3-methyl-2-oxobutanoate hydroxymethyltransferase: AHiyo8_11550.
3. 2-Dehydropantoate => (R)-Pantoate. Reaction R02472. No gene is listed for this step.
4. New starting compound: L-Aspartate => beta-Alanine. L-Aspartate <=> beta-Alanine + CO2 (R00489, EC 4.1.1.11). Catalysed by aspartate 1-decarboxylase: AHiyo8_39480, AHiyo8_39490.
5. (R)-Pantoate + beta-Alanine => Pantothenate. ATP + (R)-Pantoate + beta-Alanine <=> AMP + Diphosphate + Pantothenate (R02473, EC 6.3.2.1). Catalysed by pantoate--beta-alanine ligase: AHiyo8_33390.

NAD biosynthesis, aspartate => quinolinate => NAD (module M00115, partly present):
1. L-Aspartate => Iminoaspartate. Reaction R00481 or R07410 or R07407. No gene is listed for this step.
2. Iminoaspartate => Quinolinate. Quinolinate + 2 H2O + Orthophosphate <=> Iminoaspartate + Glycerone phosphate (R04292, EC 2.5.1.72). Catalysed by quinolinate synthase: AHiyo8_57430, AHiyo8_57440.
3. Quinolinate => Nicotinate D-ribonucleotide. Nicotinate D-ribonucleotide + Diphosphate + CO2 <=> Quinolinate + 5-Phospho-alpha-D-ribose 1-diphosphate (R03348, EC 2.4.2.19). Catalysed by nicotinate-nucleotide pyrophosphorylase (carboxylating): AHiyo8_57480.
4. Nicotinate D-ribonucleotide => Deamino-NAD+. Reaction R03005. No gene is listed for this step.
5. Deamino-NAD+ => NAD+. ATP + Deamino-NAD+ + Ammonia <=> AMP + Diphosphate + NAD+ (R00189, EC 6.3.1.5). Catalysed by NAD+ synthase: AHiyo8_29930.

Biotin biosynthesis, pimeloyl-ACP/CoA => biotin (module M00123, partly present):
1. Pimeloyl-[acyl-carrier protein] => 8-Amino-7-oxononanoate. Reaction R10124. No gene is listed for this step.
2. New starting compound: Pimeloyl-CoA => 8-Amino-7-oxononanoate. Reaction R03210. No gene is listed for this step.
3. 8-Amino-7-oxononanoate => 7,8-Diaminononanoate. S-Adenosyl-L-methionine + 8-Amino-7-oxononanoate <=> S-Adenosyl-4-methylthio-2-oxobutanoate + 7,8-Diaminononanoate (R03231, EC 2.6.1.62). Catalysed by adenosylmethionine---8-amino-7-oxononanoate aminotransferase: AHiyo8_20890.
4. 7,8-Diaminononanoate => Dethiobiotin. ATP + 7,8-Diaminononanoate + CO2 <=> ADP + Orthophosphate + Dethiobiotin (R03182, EC 6.3.3.3). Catalysed by dethiobiotin synthetase: AHiyo8_20940.
5. Dethiobiotin => Biotin. Dethiobiotin + Sulfur donor + 2 S-Adenosyl-L-methionine + 2 e- + 2 H+ <=> Biotin + 2 L-Methionine + 2 5'-Deoxyadenosine (R01078, EC 2.8.1.6). Catalysed by biotin synthase: AHiyo8_20870.

Further reactions:
Sirohydrochlorin => Cobalt-sirohydrochlorin. Sirohydrochlorin + Cobalt ion <=> Cobalt-sirohydrochlorin + 2 H+ (R05807, EC 4.99.1.3). Catalysed by sirohydrochlorin cobaltochelatase: AHiyo8_15520.
Malonyl-[acp] methyl ester => 3-Ketoglutaryl-[acp] methyl ester. Malonyl-[acp] methyl ester + Malonyl-[acyl-carrier protein] <=> 3-Ketoglutaryl-[acp] methyl ester + CO2 + Acyl-carrier protein (R10115, EC 2.3.1.179). Catalysed by 3-oxoacyl-[acyl-carrier-protein] synthase II: AHiyo8_59620.
3-Ketoglutaryl-[acp] methyl ester => 3-Hydroxyglutaryl-[acp] methyl ester. 3-Ketoglutaryl-[acp] methyl ester + NADPH + H+ <=> 3-Hydroxyglutaryl-[acp] methyl ester + NADP+ (R10116, EC 1.1.1.100). Catalysed by 3-oxoacyl-[acyl-carrier protein] reductase: AHiyo8_05240, AHiyo8_63250.
Glutaryl-[acp] methyl ester => 3-Ketopimeloyl-[acp] methyl ester. Glutaryl-[acp] methyl ester + Malonyl-[acyl-carrier protein] <=> 3-Ketopimeloyl-[acp] methyl ester + CO2 + Acyl-carrier protein (R10119, EC 2.3.1.179). Catalysed by 3-oxoacyl-[acyl-carrier-protein] synthase II: AHiyo8_59620.
3-Ketopimeloyl-[acp] methyl ester => 3-Hydroxypimeloyl-[acp] methyl ester. 3-Ketopimeloyl-[acp] methyl ester + NADPH + H+ <=> 3-Hydroxypimeloyl-[acp] methyl ester + NADP+ (R10120, EC 1.1.1.100). Catalysed by 3-oxoacyl-[acyl-carrier protein] reductase: AHiyo8_05240, AHiyo8_63250.
2-Methoxy-6-all-trans-polyprenyl-1,4-benzoquinol => 5-Methoxy-2-methyl-3-(all-trans-polyprenyl)benzene-1,4-diol. S-Adenosyl-L-methionine + 2-Methoxy-6-all-trans-polyprenyl-1,4-benzoquinol <=> S-Adenosyl-L-homocysteine + 5-Methoxy-2-methyl-3-(all-trans-polyprenyl)benzene-1,4-diol (R09737, EC 2.1.1.201). Catalysed by demethylmenaquinone methyltransferase / 2-methoxy-6-polyprenyl-1,4-benzoquinol methylase: AHiyo8_47780.
Coproporphyrin III => Fe-coproporphyrin III. Fe-coproporphyrin III + 2 H+ <=> Coproporphyrin III + Fe2+ (R11329, EC 4.99.1.9). Catalysed by protoporphyrin/coproporphyrin ferrochelatase: AHiyo8_53980.
L-Tryptophan => L-Formylkynurenine. L-Tryptophan + Oxygen <=> L-Formylkynurenine (R00678, EC 1.13.11.11). Catalysed by tryptophan 2,3-dioxygenase: AHiyo8_13930, AHiyo8_62210.
3-Hydroxy-L-kynurenine => 3-Hydroxyanthranilate. 3-Hydroxy-L-kynurenine + H2O <=> 3-Hydroxyanthranilate + L-Alanine (R02668, EC 3.7.1.3). Catalysed by kynureninase: AHiyo8_62200.
D-Fructose 6-phosphate => D-Mannose 6-phosphate. D-Mannose 6-phosphate <=> D-Fructose 6-phosphate (R00772, EC 5.3.1.8). Catalysed by mannose-6-phosphate isomerase: AHiyo8_17430.
7,8-Dihydroneopterin => 6-(Hydroxymethyl)-7,8-dihydropterin. 7,8-Dihydroneopterin <=> Glycolaldehyde + 6-(Hydroxymethyl)-7,8-dihydropterin (R03504, EC 4.1.2.25). Catalysed by 7,8-dihydroneopterin aldolase/epimerase/oxygenase: AHiyo8_33460.
6-(Hydroxymethyl)-7,8-dihydropterin => Dihydropteroate. 6-(Hydroxymethyl)-7,8-dihydropterin + 4-Aminobenzoate <=> Dihydropteroate + H2O (R03066, EC 2.5.1.15). Catalysed by dihydropteroate synthase: AHiyo8_33470.
6-Hydroxymethyl-7,8-dihydropterin diphosphate => Dihydropteroate. 6-Hydroxymethyl-7,8-dihydropterin diphosphate + 4-Aminobenzoate <=> Diphosphate + Dihydropteroate (R03067, EC 2.5.1.15). Catalysed by dihydropteroate synthase: AHiyo8_33470.
Dihydropteroate => Dihydrofolate. ATP + Dihydropteroate + L-Glutamate <=> ADP + Orthophosphate + Dihydrofolate (R02237, EC 6.3.2.12, 6.3.2.17). Catalysed by dihydrofolate synthase / folylpolyglutamate synthase: AHiyo8_60510.
Dihydrofolate <=> Tetrahydrofolate. Tetrahydrofolate + NAD+ <=> Dihydrofolate + NADH + H+ (R00936, EC 1.5.1.3). Catalysed by dihydrofolate reductase: AHiyo8_50120.
Dihydrofolate <=> Tetrahydrofolate. Tetrahydrofolate + NADP+ <=> Dihydrofolate + NADPH + H+ (R00939, EC 1.5.1.3). Catalysed by dihydrofolate reductase: AHiyo8_50120.
D-Glucose 1-phosphate => UDP-glucose. UTP + D-Glucose 1-phosphate <=> Diphosphate + UDP-glucose (R00289, EC 2.7.7.9). Catalysed by UTP--glucose-1-phosphate uridylyltransferase: AHiyo8_46480, AHiyo8_52150.
UDP-glucose => UDP-glucuronate. UDP-glucose + H2O + 2 NAD+ <=> UDP-glucuronate + 2 NADH + 2 H+ (R00286, EC 1.1.1.22). Catalysed by UDPglucose 6-dehydrogenase: AHiyo8_19270.
2-Oxo-3-hydroxy-4-phosphobutanoate <=> O-Phospho-4-hydroxy-L-threonine. O-Phospho-4-hydroxy-L-threonine + 2-Oxoglutarate <=> 2-Oxo-3-hydroxy-4-phosphobutanoate + L-Glutamate (R05085, EC 2.6.1.52). Catalysed by phosphoserine aminotransferase: AHiyo8_22790.
(2R)-O-Phospho-3-sulfolactate => (2R)-3-Sulfolactate. (2R)-O-Phospho-3-sulfolactate + H2O <=> (2R)-3-Sulfolactate + Orthophosphate (R05789, EC 3.1.3.71). Catalysed by 2-phosphosulfolactate phosphatase: AHiyo8_41500.
GTP => (8S)-3',8-Cyclo-7,8-dihydroguanosine 5'-triphosphate. GTP + S-Adenosyl-L-methionine + Reduced acceptor <=> (8S)-3',8-Cyclo-7,8-dihydroguanosine 5'-triphosphate + 5'-Deoxyadenosine + L-Methionine + Acceptor (R09394, EC 4.1.99.22). Catalysed by GTP 3',8-cyclase: AHiyo8_13830, AHiyo8_27650.
(8S)-3',8-Cyclo-7,8-dihydroguanosine 5'-triphosphate => Precursor Z. (8S)-3',8-Cyclo-7,8-dihydroguanosine 5'-triphosphate + H2O <=> Precursor Z + Diphosphate (R11372, EC 4.6.1.17). Catalysed by cyclic pyranopterin monophosphate synthase: AHiyo8_13750.
Adenylated molybdopterin => Molybdoenzyme molybdenum cofactor. Adenylated molybdopterin + Molybdate <=> Molybdoenzyme molybdenum cofactor + AMP + H2O (R09735, EC 2.10.1.1). Catalysed by molybdopterin molybdotransferase: AHiyo8_07730, AHiyo8_13760.
8-Amino-7-(carboxyamino)nonanoate => Dethiobiotin. 8-Amino-7-(carboxyamino)nonanoate + ATP <=> Dethiobiotin + ADP + Orthophosphate (R12934, EC 6.3.3.3). Catalysed by dethiobiotin synthetase: AHiyo8_20940.
D-Ribose 5-phosphate + D-Glyceraldehyde 3-phosphate + L-Glutamine => Pyridoxal phosphate. D-Ribose 5-phosphate + D-Glyceraldehyde 3-phosphate + L-Glutamine <=> Pyridoxal phosphate + L-Glutamate + 3 H2O + Orthophosphate (R10089, EC 4.3.3.6). Catalysed by pyridoxal 5'-phosphate synthase pdxS subunit: AHiyo8_64570; pyridoxal 5'-phosphate synthase pdxT subunit: AHiyo8_64660.
Chorismate => 4-Amino-4-deoxychorismate. Chorismate + L-Glutamine <=> 4-Amino-4-deoxychorismate + L-Glutamate (R01716, EC 2.6.1.85). Catalysed by para-aminobenzoate synthetase component II: AHiyo8_34620.
4-Amino-4-deoxychorismate => 4-Aminobenzoate. 4-Amino-4-deoxychorismate <=> 4-Aminobenzoate + Pyruvate (R05553, EC 4.1.3.38). Catalysed by 4-amino-4-deoxychorismate lyase: AHiyo8_40070, AHiyo8_40080.
Heme => Heme O. Heme + H2O + trans,trans-Farnesyl diphosphate <=> Heme O + Diphosphate (R07411, EC 2.5.1.141). Catalysed by heme o synthase: AHiyo8_62920.
Heme O => Heme A. Heme O + H2O + 2 Acceptor <=> Heme A + 2 Reduced acceptor (R07412, EC 1.17.99.9). Catalysed by heme a synthase: AHiyo8_62940.
GTP => 7,8-Dihydroneopterin 3'-triphosphate. GTP + H2O <=> 7,8-Dihydroneopterin 3'-triphosphate + Formate (R00424, EC 3.5.4.16). Catalysed by GTP cyclohydrolase IA: AHiyo8_07680.
4-Methyl-5-(2-phosphooxyethyl)thiazole + 4-Amino-5-hydroxymethyl-2-methylpyrimidine diphosphate => Thiamin monophosphate. 4-Amino-5-hydroxymethyl-2-methylpyrimidine diphosphate + 4-Methyl-5-(2-phosphooxyethyl)thiazole <=> Diphosphate + Thiamin monophosphate (R03223, EC 2.5.1.3). Catalysed by thiamine-phosphate pyrophosphorylase: AHiyo8_53760.
NAD+ => NADP+. ATP + NAD+ <=> ADP + NADP+ (R00104, EC 2.7.1.23). Catalysed by NAD+ kinase: AHiyo8_12720.
Dihydrofolate <=> Folate. Dihydrofolate + NAD+ <=> Folate + NADH + H+ (R02235, EC 1.5.1.3). Catalysed by dihydrofolate reductase: AHiyo8_50120.
Folate => Tetrahydrofolate. Tetrahydrofolate + 2 NAD+ <=> Folate + 2 NADH + 2 H+ (R00937, EC 1.5.1.3). Catalysed by dihydrofolate reductase: AHiyo8_50120.
Tetrahydrofolate <=> THF-L-glutamate. ATP + Tetrahydrofolate + L-Glutamate <=> ADP + Orthophosphate + THF-L-glutamate (R00942, EC 6.3.2.17). Catalysed by dihydrofolate synthase / folylpolyglutamate synthase: AHiyo8_60510.
Folate => Tetrahydrofolate. Tetrahydrofolate + 2 NADP+ <=> Folate + 2 NADPH + 2 H+ (R00940, EC 1.5.1.3). Catalysed by dihydrofolate reductase: AHiyo8_50120.
Dihydrofolate <=> Folate. Dihydrofolate + NADP+ <=> Folate + NADPH + H+ (R02236, EC 1.5.1.3). Catalysed by dihydrofolate reductase: AHiyo8_50120.
Thiamine => 5-(2-Hydroxyethyl)-4-methylthiazole + 4-Amino-5-hydroxymethyl-2-methylpyrimidine. Thiamine + H2O <=> 4-Amino-5-hydroxymethyl-2-methylpyrimidine + 5-(2-Hydroxyethyl)-4-methylthiazole + H+ (R02133, EC 3.5.99.2). Catalysed by thiaminase (transcriptional activator TenA): AHiyo8_60590.
4-Amino-5-hydroxymethyl-2-methylpyrimidine => 4-Amino-2-methyl-5-(phosphooxymethyl)pyrimidine. ATP + 4-Amino-5-hydroxymethyl-2-methylpyrimidine <=> ADP + 4-Amino-2-methyl-5-(phosphooxymethyl)pyrimidine (R03471, EC 2.7.1.49). Catalysed by hydroxymethylpyrimidine/phosphomethylpyrimidine kinase: AHiyo8_60580.
Enzyme N6-(dihydrolipoyl)lysine <=> Enzyme N6-(lipoyl)lysine. Enzyme N6-(dihydrolipoyl)lysine + NAD+ <=> Enzyme N6-(lipoyl)lysine + NADH + H+ (R07618, EC 1.8.1.4). Catalysed by dihydrolipoyl dehydrogenase: AHiyo8_11290.
L-Methionine => S-Adenosyl-L-methionine. Orthophosphate + Diphosphate + S-Adenosyl-L-methionine <=> ATP + L-Methionine + H2O (R00177, EC 2.5.1.6). Catalysed by S-adenosylmethionine synthetase: AHiyo8_65290, AHiyo8_65300.
Nicotinamide => Nicotinate. Nicotinamide + H2O <=> Nicotinate + Ammonia (R01268, EC 3.5.1.19). Catalysed by nicotinamidase/pyrazinamidase: AHiyo8_56920.
Nicotinate => Nicotinate D-ribonucleotide. Nicotinate D-ribonucleotide + Diphosphate + ADP + Orthophosphate <=> Nicotinate + 5-Phospho-alpha-D-ribose 1-diphosphate + ATP + H2O + H+ (R01724, EC 6.3.4.21). Catalysed by nicotinate phosphoribosyltransferase: AHiyo8_56940.
L-Cysteine => [Enzyme]-S-sulfanylcysteine. [Enzyme]-cysteine + L-Cysteine <=> [Enzyme]-S-sulfanylcysteine + L-Alanine (R07460, EC 2.8.1.7). Catalysed by cysteine desulfurase: AHiyo8_57490.
Octanoic acid => [Lipoyl-carrier protein E2]-N6-octanoyl-L-lysine. ATP + Octanoic acid + Lipoyl-carrier protein E2 <=> [Lipoyl-carrier protein E2]-N6-octanoyl-L-lysine + AMP + Diphosphate (R12429, EC 6.3.1.20). Catalysed by lipoate---protein ligase: AHiyo8_63390.
7,8-Dihydrobiopterin => Tetrahydrobiopterin. Tetrahydrobiopterin + NADP+ <=> 7,8-Dihydrobiopterin + NADPH + H+ (R11765, EC 1.5.1.3). Catalysed by dihydrofolate reductase: AHiyo8_50120.
THF-polyglutamate <=> THF-polyglutamate. ATP + THF-polyglutamate(n) + L-Glutamate <=> ADP + Orthophosphate + THF-polyglutamate(n+1) (R04241, EC 6.3.2.17). Catalysed by dihydrofolate synthase / folylpolyglutamate synthase: AHiyo8_60510.

Other genes on the map:
AHiyo8_33450: 2-amino-4-hydroxy-6-hydroxymethyldihydropteridine pyrophosphokinase [K00950; EC 2.7.6.3]

Modules complete in this genome:
Riboflavin biosynthesis, plants and bacteria, GTP => riboflavin/FMN/FAD (M00125)
Adenine ribonucleotide biosynthesis, IMP => ADP,ATP (M00049)
Pyrimidine ribonucleotide biosynthesis, UMP => UDP/UTP,CDP/CTP (M00052)
C1-unit interconversion, prokaryotes (M00140)
Coenzyme A biosynthesis, pantothenate => CoA (M00120)
Siroheme biosynthesis, glutamyl-tRNA => siroheme (M00846)
Lipoic acid biosynthesis, plants and bacteria, octanoyl-ACP => dihydrolipoyl-E2/H (M00881)
Pyridoxal phosphate biosynthesis, R5P + glyceraldehyde-3P + glutamine => pyridoxal-P (M00916)
